Two-component system - Aggregatibacter actinomycetemcomitans HK1651
KEGG pathway aah02020
Organism: Aggregatibacter actinomycetemcomitans HK1651 (Prokaryotes > Bacteria > other Gammaproteobacteria > Aggregatibacter)
Projected from a reference pathway through KEGG orthologs, so not all of it need apply to this organism.
Class: Environmental Information Processing > Signal transduction

Interactions and regulation (reference wiring, genes placed by orthology):
  Key: -> activation, -| inhibition, => induced expression, =| repressed expression, --- binding, -+- dissociation, ..> indirect effect, -/- lost interaction, ... state change.
  Nitrate/Nitrite is linked to CF65_00557 [narQ] (relation type not given)
  CF65_00557 [narQ] -> CF65_00959 [narP] (phosphorylation)
  D-Glucose 6-phosphate is linked to CF65_00497 [uhpC]/CF65_02792 [uhpC] (relation type not given)
  CF65_00995 [cpxA] -> CF65_00997 [cpxR] (phosphorylation)
  L-Noradrenaline/L-Adrenaline -> CF65_01843 [qseC]
  CF65_01843 [qseC] -> CF65_01837 [qseB] (phosphorylation)
  Ubiquinone/Menaquinone/2-Demethylmenaquinone -| CF65_00757 [arcB]
  CF65_00757 [arcB] -> CF65_02902 [arcA] (phosphorylation)
  L-Noradrenaline/L-Adrenaline is linked to CF65_01843 [qseC] (relation type not given)

Genes:
  CF65_00661: hypothetical protein [K09476]
  CF65_00995: sensor protein cpxA, putative [K07640; EC 2.7.13.3]
  CF65_00997: transcriptional regulator CpxR, putative [K07662]
  CF65_01843: sensor histidine kinase, putative [K07645; EC 2.7.13.3]
  CF65_01837: transcriptional regulatory protein, putative [K07666]
  CF65_00757: aerobic respiration control sensor protein arcB,putative' [K07648; EC 2.7.13.3]
  CF65_02902: not yet annotated [K07773]
  CF65_02151: TonB-dependent siderophore receptor, putative [K19611]
  CF65_00732: citrate lyase ligase, putative [K01910; EC 6.2.1.22]
  CF65_00734: citrate lyase gamma chain, putative [K01646]
  CF65_00735: citrate lyase beta chain, putative [K01644; EC 4.1.3.34]
  CF65_00737: citrate lyase alpha chain, putative [K01643; EC 2.8.3.10]
  CF65_00740: CitXG, putative [K13927; EC 2.7.7.61, 2.4.2.52]
  CF65_01508: anaerobic C4-dicarboxylate transporter,putative' [K07792]
  CF65_02726: anaerobic C4-dicarboxylate transporter,putative' [K07792]
  CF65_00015: malic enzyme, putative [K00027; EC 1.1.1.38]
  CF65_00557: nitrate/nitrite sensor protein, putative [K07674; EC 2.7.13.3]
  CF65_00959: nitrate/nitrate response regulator protein,putative' [K07685]
  CF65_00804: fumarate reductase flavoprotein subunit,putative' [K00244; EC 1.3.5.1]
  CF65_00805: fumarate reductase iron-sulfur protein,putative' [K00245; EC 1.3.5.1]
  CF65_00806: fumarate reductase 15 kDa hydrophobic protein,putative' [K00246]
  CF65_00807: fumarate reductase 13 kDa hydrophobic protein,putative' [K00247]
  CF65_00497: phosphoglycerate transport protein, putative [K07783]
  CF65_02792: not yet annotated [K07783]
  CF65_01012: carbon storage regulator, putative [K03563]
  CF65_00867: major fimbrial protein precursor [K02651]
  CF65_00868: hypothetical protein [K02651]
  CF65_00870: hypothetical protein [K02279]
  CF65_00871: fimbrial assembly protein, putative [K02280]
  CF65_00873: hypothetical protein [K02282]
  CF65_00874: nonspecific tight adherence protein
  CF65_00875: nonspecific tight adherence protein
  CF65_00876: nonspecific tight adherence protein
